AAA028N15 (celawson87/reverseEcology): Pentose phosphate pathway
Organism: an organism or community that the file does not name
5 reactions and 8 genes.
The model file names no subsystems; reactions are grouped by the subsystem or pathway that their identifiers have in BiGG, VMH, KEGG or MetaCyc, so a group may be only a fragment of its pathway.

- ATP + D-Ribose <-> ADP + ribose-5-phosphate in the cytosol. ATP:D-ribose 5-phosphotransferase (EC 2.7.1.15), encoded by AAA028N15_CDS_246.
- Glyceraldehyde3-phosphate + Sedoheptulose7-phosphate <-> ribose-5-phosphate + D-Xylulose5-phosphate in the cytosol. Sedoheptulose-7-phosphate:D-glyceraldehyde-3-phosphate (EC 2.2.1.1), encoded by AAA028N15_CDS_587 or (AAA028N15_CDS_556 or AAA028N15_CDS_475).
- ribose-5-phosphate <-> D-Ribulose5-phosphate in the cytosol. D-Ribose-5-phosphate ketol-isomerase (EC 5.3.1.6), encoded by AAA028N15_CDS_897 or AAA028N15_CDS_891.
- ADP + deoxyribose-5-phosphate <-> ATP + Thyminose in the cytosol. Deoxyribokinase (EC 2.7.1.15), encoded by AAA028N15_CDS_246.
- deoxyribose-5-phosphate <-> Acetaldehyde + Glyceraldehyde3-phosphate in the cytosol. 2-Deoxy-D-ribose-5-phosphate acetaldehyde-lyase (EC 4.1.2.4), encoded by AAA028N15_CDS_729 or AAA028N15_CDS_664.